The Consensus Genome-Scale Metabolic Model of Yeast (hongzhonglu/digital_cell_course): Glycerolipid metabolism
Organism: Saccharomyces cerevisiae S288C
118 reactions and 26 genes.

1. alcohol dehydrogenase (glycerol, NADP) (r_0164), EC 1.1.1.-, 1.1.1.21
   D-glyceraldehyde + H+ + NADPH => glycerol + NADP(+)  (cytoplasm)
   Genes: YPR1 [YDR368W] or GRE3 [YHR104W]
   Evidence: PMID 12210903

2. dihydroxyacetone kinase (r_0354), EC 2.7.1.28, 2.7.1.29
   ATP + glycerone => ADP + dihydroxyacetone phosphate + H+  (cytoplasm)
   Genes: DAK2 [YFL053W] or DAK1 [YML070W]

3. glycerol-3-phosphatase (r_0489), EC 3.1.3.21
   glycerol 3-phosphate + H2O => glycerol + phosphate  (cytoplasm)
   Genes: GPP2 [YER062C] or GPP1 [YIL053W]

4. glycerol-3-phosphate acyltransferase (16:0), ER membrane (r_2308), EC 2.3.1.15, 2.3.1.42
   2 H+ + palmitoyl-CoA + glycerol 3-phosphate => CoA + 1-acyl-sn-glycerol 3-phosphate (16:0)  (endoplasmic reticulum membrane)
   Genes: SCT1 [YBL011W] or GPT2 [YKR067W]
   Evidence: PMID 22345606
   Note: model.S(1281,1000) curated (PR #222)

5. 1-acyl-sn-glycerol-3-phosphate acyltransferase (1-16:0, 2-16:1), ER membrane (r_2332), EC 2.3.1.23, 2.3.1.51
   palmitoleoyl-CoA(4-) + 1-acyl-sn-glycerol 3-phosphate (16:0) => CoA + phosphatidate (1-16:0, 2-16:1)  (endoplasmic reticulum membrane)
   Genes: ALE1 [YOR175C]
   Evidence: PMID 22345606

6. 1-acyl-sn-glycerol-3-phosphate acyltransferase (1-16:0, 2-18:1), ER membrane (r_2333), EC 2.3.1.23, 2.3.1.51
   oleoyl-CoA + 1-acyl-sn-glycerol 3-phosphate (16:0) => CoA + phosphatidate (1-16:0, 2-18:1)  (endoplasmic reticulum membrane)
   Genes: SLC1 [YDL052C] or ALE1 [YOR175C]
   Evidence: PMID 22345606

7. glycerol-3-phosphate acyltransferase (16:1), ER membrane (r_2309), EC 2.3.1.15, 2.3.1.42
   2 H+ + palmitoleoyl-CoA(4-) + glycerol 3-phosphate => CoA + 1-acyl-sn-glycerol 3-phosphate (16:1)  (endoplasmic reticulum membrane)
   Genes: SCT1 [YBL011W] or GPT2 [YKR067W]
   Evidence: PMID 22345606
   Note: model.S(1281,1001) curated (PR #222)

8. 1-acyl-sn-glycerol-3-phosphate acyltransferase (1-16:1, 2-16:1), ER membrane (r_2334), EC 2.3.1.23, 2.3.1.51
   palmitoleoyl-CoA(4-) + 1-acyl-sn-glycerol 3-phosphate (16:1) => CoA + phosphatidate (1-16:1, 2-16:1)  (endoplasmic reticulum membrane)
   Genes: ALE1 [YOR175C]
   Evidence: PMID 22345606

9. PA phosphatase (1-16:1, 2-16:1), ER membrane (r_2346), EC 3.1.3.4
   H2O + phosphatidate (1-16:1, 2-16:1) => 2 H+ + phosphate + diglyceride (1-16:1, 2-16:1)  (endoplasmic reticulum membrane)
   Genes: PAH1 [YMR165C]
   Evidence: PMID 22345606
   Note: model.S(1281,1038) curated (PR #222)

10. diacylglycerol acyltransferase (1-16:1, 2-16:1, 3-16:1), ER membrane (r_2378), EC 2.3.1.20, 2.3.1.22, 2.3.1.26
   palmitoleoyl-CoA(4-) + diglyceride (1-16:1, 2-16:1) => CoA + triglyceride (1-16:1, 2-16:1, 3-16:1)  (endoplasmic reticulum membrane)
   Genes: ARE1 [YCR048W] or ARE2 [YNR019W] or DGA1 [YOR245C]
   Evidence: PMID 22345606

11. PE (1-18:0, 2-16:1) diacylglycerol (1-16:1, 2-16:1) acyltransferase, ER membrane (r_2894), EC 2.3.1.158
   diglyceride (1-16:1, 2-16:1) + phosphatidylethanolamine (1-18:0, 2-16:1) <=> triglyceride (1-16:1, 2-16:1, 3-16:1) + 1-acylglycerophosphoethanolamine (18:0)  (endoplasmic reticulum membrane)
   Genes: LRO1 [YNR008W]
   Evidence: PMID 22345606

12. PE (1-18:1, 2-16:1) diacylglycerol (1-16:1, 2-16:1) acyltransferase, ER membrane (r_2895), EC 2.3.1.158
   diglyceride (1-16:1, 2-16:1) + phosphatidylethanolamine (1-18:1, 2-16:1) <=> triglyceride (1-16:1, 2-16:1, 3-16:1) + 1-acylglycerophosphoethanolamine (18:1)  (endoplasmic reticulum membrane)
   Genes: LRO1 [YNR008W]
   Evidence: PMID 22345606

13. PE (1-18:0, 2-16:1) diacylglycerol (1-16:0, 2-18:1) acyltransferase, ER membrane (r_2918), EC 2.3.1.158
   diglyceride (1-16:0, 2-18:1) + phosphatidylethanolamine (1-18:0, 2-16:1) <=> triglyceride (1-16:0, 2-18:1, 3-16:1) + 1-acylglycerophosphoethanolamine (18:0)  (endoplasmic reticulum membrane)
   Genes: LRO1 [YNR008W]
   Evidence: PMID 22345606

14. 1-acyl-sn-glycerol-3-phosphate acyltransferase (1-16:1, 2-18:1), ER membrane (r_2335), EC 2.3.1.23, 2.3.1.51
   oleoyl-CoA + 1-acyl-sn-glycerol 3-phosphate (16:1) => CoA + phosphatidate (1-16:1, 2-18:1)  (endoplasmic reticulum membrane)
   Genes: SLC1 [YDL052C] or ALE1 [YOR175C]
   Evidence: PMID 22345606

15. glycerol-3-phosphate acyltransferase (18:0), ER membrane (r_2310), EC 2.3.1.15, 2.3.1.42
   2 H+ + stearoyl-CoA + glycerol 3-phosphate => CoA + 1-acyl-sn-glycerol 3-phosphate (18:0)  (endoplasmic reticulum membrane)
   Genes: GPT2 [YKR067W]
   Evidence: PMID 22345606
   Note: model.S(1281,1002) curated (PR #222)

16. 1-acyl-sn-glycerol-3-phosphate acyltransferase (1-18:0, 2-16:1), ER membrane (r_2336), EC 2.3.1.23, 2.3.1.51
   palmitoleoyl-CoA(4-) + 1-acyl-sn-glycerol 3-phosphate (18:0) => CoA + phosphatidate (1-18:0, 2-16:1)  (endoplasmic reticulum membrane)
   Genes: ALE1 [YOR175C]
   Evidence: PMID 22345606

17. PA phosphatase (1-18:0, 2-16:1), ER membrane (r_2348), EC 3.1.3.4
   H2O + phosphatidate (1-18:0, 2-16:1) => 2 H+ + phosphate + diglyceride (1-18:0, 2-16:1)  (endoplasmic reticulum membrane)
   Genes: PAH1 [YMR165C]
   Evidence: PMID 22345606
   Note: model.S(1281,1040) curated (PR #222)

18. diacylglycerol acyltransferase (1-18:0, 2-16:1, 3-16:0), ER membrane (r_2372), EC 2.3.1.20, 2.3.1.22, 2.3.1.26
   palmitoyl-CoA + diglyceride (1-18:0, 2-16:1) => CoA + triglyceride (1-18:0, 2-16:1, 3-16:0)  (endoplasmic reticulum membrane)
   Genes: ARE1 [YCR048W] or ARE2 [YNR019W] or DGA1 [YOR245C]
   Evidence: PMID 22345606

19. 1-acyl-sn-glycerol-3-phosphate acyltransferase (1-18:0, 2-18:1), ER membrane (r_2337), EC 2.3.1.23, 2.3.1.51
   oleoyl-CoA + 1-acyl-sn-glycerol 3-phosphate (18:0) => CoA + phosphatidate (1-18:0, 2-18:1)  (endoplasmic reticulum membrane)
   Genes: SLC1 [YDL052C] or ALE1 [YOR175C]
   Evidence: PMID 22345606

20. PA phosphatase (1-18:0, 2-18:1), ER membrane (r_2349), EC 3.1.3.4
   H2O + phosphatidate (1-18:0, 2-18:1) => 2 H+ + phosphate + diglyceride (1-18:0, 2-18:1)  (endoplasmic reticulum membrane)
   Genes: PAH1 [YMR165C]
   Evidence: PMID 22345606
   Note: model.S(1281,1041) curated (PR #222)

21. diacylglycerol acyltransferase (1-18:0, 2-18:1, 3-16:0), ER membrane (r_2373), EC 2.3.1.20, 2.3.1.22, 2.3.1.26
   palmitoyl-CoA + diglyceride (1-18:0, 2-18:1) => CoA + triglyceride (1-18:0, 2-18:1, 3-16:0)  (endoplasmic reticulum membrane)
   Genes: ARE1 [YCR048W] or ARE2 [YNR019W] or DGA1 [YOR245C]
   Evidence: PMID 22345606

22. glycerol-3-phosphate acyltransferase (18:1), ER membrane (r_2311), EC 2.3.1.15, 2.3.1.42
   2 H+ + oleoyl-CoA + glycerol 3-phosphate => CoA + 1-acyl-sn-glycerol 3-phosphate (18:1)  (endoplasmic reticulum membrane)
   Genes: GPT2 [YKR067W]
   Evidence: PMID 22345606
   Note: model.S(1281,1003) curated (PR #222)

23. 1-acyl-sn-glycerol-3-phosphate acyltransferase (1-18:1, 2-16:1), ER membrane (r_2338), EC 2.3.1.23, 2.3.1.51
   palmitoleoyl-CoA(4-) + 1-acyl-sn-glycerol 3-phosphate (18:1) => CoA + phosphatidate (1-18:1, 2-16:1)  (endoplasmic reticulum membrane)
   Genes: ALE1 [YOR175C]
   Evidence: PMID 22345606

24. 1-acyl-sn-glycerol-3-phosphate acyltransferase (1-18:1, 2-18:1), ER membrane (r_2339), EC 2.3.1.23, 2.3.1.51
   oleoyl-CoA + 1-acyl-sn-glycerol 3-phosphate (18:1) => CoA + phosphatidate (1-18:1, 2-18:1)  (endoplasmic reticulum membrane)
   Genes: SLC1 [YDL052C] or ALE1 [YOR175C]
   Evidence: PMID 22345606

25. dihydroxyacetone phosphate acyltransferase (16:0), ER membrane (r_2312), EC 2.3.1.15, 2.3.1.42
   2 H+ + palmitoyl-CoA + dihydroxyacetone phosphate => CoA + acylglycerone phosphate (16:0)  (endoplasmic reticulum membrane)
   Genes: SCT1 [YBL011W] or GPT2 [YKR067W]
   Evidence: PMID 22345606
   Note: model.S(1281,1004) curated (PR #222)

26. dihydroxyacetone phosphate acyltransferase (16:1), ER membrane (r_2313), EC 2.3.1.15, 2.3.1.42
   2 H+ + palmitoleoyl-CoA(4-) + dihydroxyacetone phosphate => CoA + acylglycerone phosphate (16:1)  (endoplasmic reticulum membrane)
   Genes: SCT1 [YBL011W] or GPT2 [YKR067W]
   Evidence: PMID 22345606
   Note: model.S(1281,1005) curated (PR #222)

27. dihydroxyacetone phosphate acyltransferase (18:0), ER membrane (r_2314), EC 2.3.1.15, 2.3.1.42
   2 H+ + stearoyl-CoA + dihydroxyacetone phosphate => CoA + acylglycerone phosphate (18:0)  (endoplasmic reticulum membrane)
   Genes: GPT2 [YKR067W]
   Evidence: PMID 22345606
   Note: model.S(1281,1006) curated (PR #222)

28. dihydroxyacetone phosphate acyltransferase (18:1), ER membrane (r_2315), EC 2.3.1.15, 2.3.1.42
   2 H+ + oleoyl-CoA + dihydroxyacetone phosphate => CoA + acylglycerone phosphate (18:1)  (endoplasmic reticulum membrane)
   Genes: GPT2 [YKR067W]
   Evidence: PMID 22345606
   Note: model.S(1281,1007) curated (PR #222)

29. glycerol-3-phosphate acyltransferase (16:0), lipid particle (r_2316), EC 2.3.1.15, 2.3.1.42
   glycerol 3-phosphate [lipid particle] + 2 H+ [endoplasmic reticulum membrane] + palmitoyl-CoA [lipid particle] => CoA [lipid particle] + 1-acyl-sn-glycerol 3-phosphate (16:0) [lipid particle]
   Genes: GPT2 [YKR067W]
   Evidence: PMID 22345606
   Note: model.S(1281,1008) curated (PR #222)

30. 1-acyl-sn-glycerol-3-phosphate acyltransferase (1-16:0, 2-18:1), lipid particle (r_2340), EC 2.3.1.51, 3.1.1.3
   oleoyl-CoA + 1-acyl-sn-glycerol 3-phosphate (16:0) => CoA + phosphatidate (1-16:0, 2-18:1)  (lipid particle)
   Genes: SLC1 [YDL052C] or TGL4 [YKR089C] or TGL5 [YOR081C]
   Evidence: PMID 22345606

31. glycerol-3-phosphate acyltransferase (16:1), lipid particle (r_2317), EC 2.3.1.15, 2.3.1.42
   glycerol 3-phosphate [lipid particle] + 2 H+ [endoplasmic reticulum membrane] + palmitoleoyl-CoA(4-) [lipid particle] => CoA [lipid particle] + 1-acyl-sn-glycerol 3-phosphate (16:1) [lipid particle]
   Genes: GPT2 [YKR067W]
   Evidence: PMID 22345606
   Note: model.S(1281,1009) curated (PR #222)

32. 1-acyl-sn-glycerol-3-phosphate acyltransferase (1-16:1, 2-18:1), lipid particle (r_2341), EC 2.3.1.51, 3.1.1.3
   oleoyl-CoA + 1-acyl-sn-glycerol 3-phosphate (16:1) => CoA + phosphatidate (1-16:1, 2-18:1)  (lipid particle)
   Genes: SLC1 [YDL052C] or TGL4 [YKR089C] or TGL5 [YOR081C]
   Evidence: PMID 22345606

33. glycerol-3-phosphate acyltransferase (18:0), lipid particle (r_2318), EC 2.3.1.15, 2.3.1.42
   glycerol 3-phosphate [lipid particle] + 2 H+ [endoplasmic reticulum membrane] + stearoyl-CoA [lipid particle] => CoA [lipid particle] + 1-acyl-sn-glycerol 3-phosphate (18:0) [lipid particle]
   Genes: GPT2 [YKR067W]
   Evidence: PMID 22345606
   Note: model.S(1281,1010) curated (PR #222)

34. 1-acyl-sn-glycerol-3-phosphate acyltransferase (1-18:0, 2-18:1), lipid particle (r_2342), EC 2.3.1.51, 3.1.1.3
   oleoyl-CoA + 1-acyl-sn-glycerol 3-phosphate (18:0) => CoA + phosphatidate (1-18:0, 2-18:1)  (lipid particle)
   Genes: SLC1 [YDL052C] or TGL4 [YKR089C] or TGL5 [YOR081C]
   Evidence: PMID 22345606

35. glycerol-3-phosphate acyltransferase (18:1), lipid particle (r_2319), EC 2.3.1.15, 2.3.1.42
   glycerol 3-phosphate [lipid particle] + 2 H+ [endoplasmic reticulum membrane] + oleoyl-CoA [lipid particle] => CoA [lipid particle] + 1-acyl-sn-glycerol 3-phosphate (18:1) [lipid particle]
   Genes: GPT2 [YKR067W]
   Evidence: PMID 22345606
   Note: model.S(1281,1011) curated (PR #222)

36. 1-acyl-sn-glycerol-3-phosphate acyltransferase (1-18:1, 2-18:1), lipid particle (r_2343), EC 2.3.1.51, 3.1.1.3
   oleoyl-CoA + 1-acyl-sn-glycerol 3-phosphate (18:1) => CoA + phosphatidate (1-18:1, 2-18:1)  (lipid particle)
   Genes: SLC1 [YDL052C] or TGL4 [YKR089C] or TGL5 [YOR081C]
   Evidence: PMID 22345606

37. dihydroxyacetone phosphate acyltransferase (16:0), lipid particle (r_2320), EC 2.3.1.15, 2.3.1.42
   dihydroxyacetone phosphate + 2 H+ + palmitoyl-CoA => CoA + acylglycerone phosphate (16:0)  (lipid particle)
   Genes: GPT2 [YKR067W]
   Evidence: PMID 22345606
   Note: model.S(605,1012) curated (PR #222)

38. dihydroxyacetone phosphate acyltransferase (16:1), lipid particle (r_2321), EC 2.3.1.15, 2.3.1.42
   dihydroxyacetone phosphate + 2 H+ + palmitoleoyl-CoA(4-) => CoA + acylglycerone phosphate (16:1)  (lipid particle)
   Genes: GPT2 [YKR067W]
   Evidence: PMID 22345606
   Note: model.S(605,1013) curated (PR #222)

39. dihydroxyacetone phosphate acyltransferase (18:0), lipid particle (r_2322), EC 2.3.1.15, 2.3.1.42
   dihydroxyacetone phosphate + 2 H+ + stearoyl-CoA => CoA + acylglycerone phosphate (18:0)  (lipid particle)
   Genes: GPT2 [YKR067W]
   Evidence: PMID 22345606
   Note: model.S(605,1014) curated (PR #222)

40. dihydroxyacetone phosphate acyltransferase (18:1), lipid particle (r_2323), EC 2.3.1.15, 2.3.1.42
   dihydroxyacetone phosphate + 2 H+ + oleoyl-CoA => CoA + acylglycerone phosphate (18:1)  (lipid particle)
   Genes: GPT2 [YKR067W]
   Evidence: PMID 22345606
   Note: model.S(605,1015) curated (PR #222)

41. PA phosphatase (1-16:0, 2-18:1), Golgi membrane (r_2361), EC 3.1.3.-, 3.1.3.4
   H2O + phosphatidate (1-16:0, 2-18:1) => phosphate + diglyceride (1-16:0, 2-18:1) + 2 H+  (Golgi membrane)
   Genes: LPP1 [YDR503C]
   Evidence: PMID 22345606
   Note: model.S(1640,1053) curated (PR #222)

42. PC (1-16:1, 2-16:1) diacylglycerol (1-18:1, 2-16:1) acyltransferase, ER membrane (r_2973), EC 2.3.1.158
   diglyceride (1-18:1, 2-16:1) + phosphatidylcholine (1-16:1, 2-16:1) <=> triglyceride (1-18:1, 2-16:1, 3-16:1) + 1-acylglycerophosphocholine (16:1)  (endoplasmic reticulum membrane)
   Genes: LRO1 [YNR008W]
   Evidence: PMID 22345606

43. lysoPA phosphatase (16:0), cytoplasm (r_3240)
   H2O + 1-acyl-sn-glycerol 3-phosphate (16:0) => 2 H+ + phosphate + 1-monoglyceride (16:0)  (cytoplasm)
   Genes: PHM8 [YER037W]
   Evidence: PMID 22345606
   Note: model.S(601,1914) curated (PR #222)

44. lysoPA phosphatase (16:1), cytoplasm (r_3241)
   H2O + 1-acyl-sn-glycerol 3-phosphate (16:1) => 2 H+ + phosphate + 1-monoglyceride (16:1)  (cytoplasm)
   Genes: PHM8 [YER037W]
   Evidence: PMID 22345606
   Note: model.S(601,1915) curated (PR #222)

45. lysoPA phosphatase (18:0), cytoplasm (r_3242)
   H2O + 1-acyl-sn-glycerol 3-phosphate (18:0) => 2 H+ + phosphate + 1-monoglyceride (18:0)  (cytoplasm)
   Genes: PHM8 [YER037W]
   Evidence: PMID 22345606
   Note: model.S(601,1916) curated (PR #222)

46. lysoPA phosphatase (18:1), cytoplasm (r_3243)
   H2O + 1-acyl-sn-glycerol 3-phosphate (18:1) => 2 H+ + phosphate + 1-monoglyceride (18:1)  (cytoplasm)
   Genes: PHM8 [YER037W]
   Evidence: PMID 22345606
   Note: model.S(601,1917) curated (PR #222)

47. TAG lipase (1-16:0, 2-16:1, 3-16:0), lipid particle (r_3264), EC 3.1.1.-, 3.1.1.3
   triglyceride (1-16:0, 2-16:1, 3-16:0) + H2O => H+ + palmitate + diglyceride (1-16:0, 2-16:1)  (lipid particle)
   Genes: LDH1 [YBR204C] or TGL4 [YKR089C] or TGL3 [YMR313C] or TGL5 [YOR081C] or ATG15 [YCR068W]
   Evidence: PMID 22345606

48. TAG lipase (1-16:0, 2-16:1, 3-16:1), lipid particle (r_3265), EC 3.1.1.-, 3.1.1.3
   triglyceride (1-16:0, 2-16:1, 3-16:1) + H2O => H+ + palmitoleate + diglyceride (1-16:0, 2-16:1)  (lipid particle)
   Genes: LDH1 [YBR204C] or TGL4 [YKR089C] or TGL3 [YMR313C] or TGL5 [YOR081C]
   Evidence: PMID 22345606

49. TAG lipase (1-16:0, 2-16:1, 3-18:0), lipid particle (r_3266), EC 3.1.1.-, 3.1.1.3
   triglyceride (1-16:0, 2-16:1, 3-18:0) + H2O => H+ + stearate + diglyceride (1-16:0, 2-16:1)  (lipid particle)
   Genes: LDH1 [YBR204C] or TGL4 [YKR089C] or TGL3 [YMR313C] or TGL5 [YOR081C]
   Evidence: PMID 22345606

50. TAG lipase (1-16:0, 2-16:1, 3-18:1), lipid particle (r_3267), EC 3.1.1.-, 3.1.1.3
   triglyceride (1-16:0, 2-16:1, 3-18:1) + H2O => H+ + oleate + diglyceride (1-16:0, 2-16:1)  (lipid particle)
   Genes: LDH1 [YBR204C] or TGL4 [YKR089C] or TGL3 [YMR313C] or TGL5 [YOR081C]
   Evidence: PMID 22345606

51. TAG lipase (1-16:1, 2-16:1, 3-16:0), lipid particle (r_3268), EC 3.1.1.-, 3.1.1.3
   triglyceride (1-16:1, 2-16:1, 3-16:0) + H2O => H+ + palmitate + diglyceride (1-16:1, 2-16:1)  (lipid particle)
   Genes: LDH1 [YBR204C] or TGL4 [YKR089C] or TGL3 [YMR313C] or TGL5 [YOR081C]
   Evidence: PMID 22345606

52. TAG lipase (1-16:1, 2-16:1, 3-16:1), lipid particle (r_3269), EC 3.1.1.-, 3.1.1.3
   triglyceride (1-16:1, 2-16:1, 3-16:1) + H2O => H+ + palmitoleate + diglyceride (1-16:1, 2-16:1)  (lipid particle)
   Genes: LDH1 [YBR204C] or TGL4 [YKR089C] or TGL3 [YMR313C] or TGL5 [YOR081C]
   Evidence: PMID 22345606

53. TAG lipase (1-16:1, 2-16:1, 3-18:0), lipid particle (r_3270), EC 3.1.1.-, 3.1.1.3
   triglyceride (1-16:1, 2-16:1, 3-18:0) + H2O => H+ + stearate + diglyceride (1-16:1, 2-16:1)  (lipid particle)
   Genes: LDH1 [YBR204C] or TGL4 [YKR089C] or TGL3 [YMR313C] or TGL5 [YOR081C]
   Evidence: PMID 22345606

54. TAG lipase (1-16:1, 2-16:1, 3-18:1), lipid particle (r_3271), EC 3.1.1.-, 3.1.1.3
   triglyceride (1-16:1, 2-16:1, 3-18:1) + H2O => H+ + oleate + diglyceride (1-16:1, 2-16:1)  (lipid particle)
   Genes: LDH1 [YBR204C] or TGL4 [YKR089C] or TGL3 [YMR313C] or TGL5 [YOR081C]
   Evidence: PMID 22345606

55. TAG lipase (1-18:0, 2-16:1, 3-16:0), lipid particle (r_3272), EC 3.1.1.-, 3.1.1.3
   triglyceride (1-18:0, 2-16:1, 3-16:0) + H2O => H+ + palmitate + diglyceride (1-18:0, 2-16:1)  (lipid particle)
   Genes: LDH1 [YBR204C] or TGL4 [YKR089C] or TGL3 [YMR313C] or TGL5 [YOR081C]
   Evidence: PMID 22345606

56. TAG lipase (1-18:0, 2-16:1, 3-16:1), lipid particle (r_3273), EC 3.1.1.-, 3.1.1.3
   triglyceride (1-18:0, 2-16:1, 3-16:1) + H2O => H+ + palmitoleate + diglyceride (1-18:0, 2-16:1)  (lipid particle)
   Genes: LDH1 [YBR204C] or TGL4 [YKR089C] or TGL3 [YMR313C] or TGL5 [YOR081C]
   Evidence: PMID 22345606

57. TAG lipase (1-18:0, 2-16:1, 3-18:0), lipid particle (r_3274), EC 3.1.1.-, 3.1.1.3
   triglyceride (1-18:0, 2-16:1, 3-18:0) + H2O => H+ + stearate + diglyceride (1-18:0, 2-16:1)  (lipid particle)
   Genes: LDH1 [YBR204C] or TGL4 [YKR089C] or TGL3 [YMR313C] or TGL5 [YOR081C]
   Evidence: PMID 22345606

58. TAG lipase (1-18:0, 2-16:1, 3-18:1), lipid particle (r_3275), EC 3.1.1.-, 3.1.1.3
   triglyceride (1-18:0, 2-16:1, 3-18:1) + H2O => H+ + oleate + diglyceride (1-18:0, 2-16:1)  (lipid particle)
   Genes: LDH1 [YBR204C] or TGL4 [YKR089C] or TGL3 [YMR313C] or TGL5 [YOR081C]
   Evidence: PMID 22345606

59. TAG lipase (1-18:1, 2-16:1, 3-16:0), lipid particle (r_3276), EC 3.1.1.-, 3.1.1.3
   triglyceride (1-18:1, 2-16:1, 3-16:0) + H2O => H+ + palmitate + diglyceride (1-18:1, 2-16:1)  (lipid particle)
   Genes: LDH1 [YBR204C] or TGL4 [YKR089C] or TGL3 [YMR313C] or TGL5 [YOR081C]
   Evidence: PMID 22345606

60. TAG lipase (1-18:1, 2-16:1, 3-16:1), lipid particle (r_3277), EC 3.1.1.-, 3.1.1.3
   triglyceride (1-18:1, 2-16:1, 3-16:1) + H2O => H+ + palmitoleate + diglyceride (1-18:1, 2-16:1)  (lipid particle)
   Genes: LDH1 [YBR204C] or TGL4 [YKR089C] or TGL3 [YMR313C] or TGL5 [YOR081C]
   Evidence: PMID 22345606

61. TAG lipase (1-18:1, 2-16:1, 3-18:0), lipid particle (r_3278), EC 3.1.1.-, 3.1.1.3
   triglyceride (1-18:1, 2-16:1, 3-18:0) + H2O => H+ + stearate + diglyceride (1-18:1, 2-16:1)  (lipid particle)
   Genes: LDH1 [YBR204C] or TGL4 [YKR089C] or TGL3 [YMR313C] or TGL5 [YOR081C]
   Evidence: PMID 22345606

62. TAG lipase (1-18:1, 2-16:1, 3-18:1), lipid particle (r_3279), EC 3.1.1.-, 3.1.1.3
   triglyceride (1-18:1, 2-16:1, 3-18:1) + H2O => H+ + oleate + diglyceride (1-18:1, 2-16:1)  (lipid particle)
   Genes: LDH1 [YBR204C] or TGL4 [YKR089C] or TGL3 [YMR313C] or TGL5 [YOR081C]
   Evidence: PMID 22345606

63. TAG lipase (1-16:0, 2-18:1, 3-16:0), lipid particle (r_3280), EC 3.1.1.-, 3.1.1.3
   triglyceride (1-16:0, 2-18:1, 3-16:0) + H2O => H+ + palmitate + diglyceride (1-16:0, 2-18:1)  (lipid particle)
   Genes: LDH1 [YBR204C] or TGL4 [YKR089C] or TGL3 [YMR313C] or TGL5 [YOR081C]
   Evidence: PMID 22345606

64. TAG lipase (1-16:0, 2-18:1, 3-16:1), lipid particle (r_3281), EC 3.1.1.-, 3.1.1.3
   triglyceride (1-16:0, 2-18:1, 3-16:1) + H2O => H+ + palmitoleate + diglyceride (1-16:0, 2-18:1)  (lipid particle)
   Genes: LDH1 [YBR204C] or TGL4 [YKR089C] or TGL3 [YMR313C] or TGL5 [YOR081C]
   Evidence: PMID 22345606

65. TAG lipase (1-16:0, 2-18:1, 3-18:0), lipid particle (r_3282), EC 3.1.1.-, 3.1.1.3
   triglyceride (1-16:0, 2-18:1, 3-18:0) + H2O => H+ + stearate + diglyceride (1-16:0, 2-18:1)  (lipid particle)
   Genes: LDH1 [YBR204C] or TGL4 [YKR089C] or TGL3 [YMR313C] or TGL5 [YOR081C]
   Evidence: PMID 22345606

66. TAG lipase (1-16:0, 2-18:1, 3-18:1), lipid particle (r_3283), EC 3.1.1.-, 3.1.1.3
   triglyceride (1-16:0, 2-18:1, 3-18:1) + H2O => H+ + oleate + diglyceride (1-16:0, 2-18:1)  (lipid particle)
   Genes: LDH1 [YBR204C] or TGL4 [YKR089C] or TGL3 [YMR313C] or TGL5 [YOR081C]
   Evidence: PMID 22345606

67. TAG lipase (1-16:1, 2-18:1, 3-16:0), lipid particle (r_3284), EC 3.1.1.-, 3.1.1.3
   triglyceride (1-16:1, 2-18:1, 3-16:0) + H2O => H+ + palmitate + diglyceride (1-16:1, 2-18:1)  (lipid particle)
   Genes: LDH1 [YBR204C] or TGL4 [YKR089C] or TGL3 [YMR313C] or TGL5 [YOR081C]
   Evidence: PMID 22345606

68. TAG lipase (1-16:1, 2-18:1, 3-16:1), lipid particle (r_3285), EC 3.1.1.-, 3.1.1.3
   triglyceride (1-16:1, 2-18:1, 3-16:1) + H2O => H+ + palmitoleate + diglyceride (1-16:1, 2-18:1)  (lipid particle)
   Genes: LDH1 [YBR204C] or TGL4 [YKR089C] or TGL3 [YMR313C] or TGL5 [YOR081C]
   Evidence: PMID 22345606

69. TAG lipase (1-16:1, 2-18:1, 3-18:0), lipid particle (r_3286), EC 3.1.1.-, 3.1.1.3
   triglyceride (1-16:1, 2-18:1, 3-18:0) + H2O => H+ + stearate + diglyceride (1-16:1, 2-18:1)  (lipid particle)
   Genes: LDH1 [YBR204C] or TGL4 [YKR089C] or TGL3 [YMR313C] or TGL5 [YOR081C]
   Evidence: PMID 22345606

70. TAG lipase (1-16:1, 2-18:1, 3-18:1), lipid particle (r_3287), EC 3.1.1.-, 3.1.1.3
   triglyceride (1-16:1, 2-18:1, 3-18:1) + H2O => H+ + oleate + diglyceride (1-16:1, 2-18:1)  (lipid particle)
   Genes: LDH1 [YBR204C] or TGL4 [YKR089C] or TGL3 [YMR313C] or TGL5 [YOR081C]
   Evidence: PMID 22345606

71. TAG lipase (1-18:0, 2-18:1, 3-16:0), lipid particle (r_3288), EC 3.1.1.-, 3.1.1.3
   triglyceride (1-18:0, 2-18:1, 3-16:0) + H2O => H+ + palmitate + diglyceride (1-18:0, 2-18:1)  (lipid particle)
   Genes: LDH1 [YBR204C] or TGL4 [YKR089C] or TGL3 [YMR313C] or TGL5 [YOR081C]
   Evidence: PMID 22345606

72. TAG lipase (1-18:0, 2-18:1, 3-16:1), lipid particle (r_3289), EC 3.1.1.-, 3.1.1.3
   triglyceride (1-18:0, 2-18:1, 3-16:1) + H2O => H+ + palmitoleate + diglyceride (1-18:0, 2-18:1)  (lipid particle)
   Genes: LDH1 [YBR204C] or TGL4 [YKR089C] or TGL3 [YMR313C] or TGL5 [YOR081C]
   Evidence: PMID 22345606

73. TAG lipase (1-18:0, 2-18:1, 3-18:0), lipid particle (r_3290), EC 3.1.1.-, 3.1.1.3
   triglyceride (1-18:0, 2-18:1, 3-18:0) + H2O => H+ + stearate + diglyceride (1-18:0, 2-18:1)  (lipid particle)
   Genes: LDH1 [YBR204C] or TGL4 [YKR089C] or TGL3 [YMR313C] or TGL5 [YOR081C]
   Evidence: PMID 22345606

74. TAG lipase (1-18:0, 2-18:1, 3-18:1), lipid particle (r_3291), EC 3.1.1.-, 3.1.1.3
   triglyceride (1-18:0, 2-18:1, 3-18:1) + H2O => H+ + oleate + diglyceride (1-18:0, 2-18:1)  (lipid particle)
   Genes: LDH1 [YBR204C] or TGL4 [YKR089C] or TGL3 [YMR313C] or TGL5 [YOR081C]
   Evidence: PMID 22345606

75. TAG lipase (1-18:1, 2-18:1, 3-16:0), lipid particle (r_3292), EC 3.1.1.-, 3.1.1.3
   triglyceride (1-18:1, 2-18:1, 3-16:0) + H2O => H+ + palmitate + diglyceride (1-18:1, 2-18:1)  (lipid particle)
   Genes: LDH1 [YBR204C] or TGL4 [YKR089C] or TGL3 [YMR313C] or TGL5 [YOR081C]
   Evidence: PMID 22345606

76. TAG lipase (1-18:1, 2-18:1, 3-16:1), lipid particle (r_3293), EC 3.1.1.-, 3.1.1.3
   triglyceride (1-18:1, 2-18:1, 3-16:1) + H2O => H+ + palmitoleate + diglyceride (1-18:1, 2-18:1)  (lipid particle)
   Genes: LDH1 [YBR204C] or TGL4 [YKR089C] or TGL3 [YMR313C] or TGL5 [YOR081C]
   Evidence: PMID 22345606

77. TAG lipase (1-18:1, 2-18:1, 3-18:0), lipid particle (r_3294), EC 3.1.1.-, 3.1.1.3
   triglyceride (1-18:1, 2-18:1, 3-18:0) + H2O => H+ + stearate + diglyceride (1-18:1, 2-18:1)  (lipid particle)
   Genes: LDH1 [YBR204C] or TGL4 [YKR089C] or TGL3 [YMR313C] or TGL5 [YOR081C]
   Evidence: PMID 22345606

78. TAG lipase (1-18:1, 2-18:1, 3-18:1), lipid particle (r_3295), EC 3.1.1.-, 3.1.1.3
   triglyceride (1-18:1, 2-18:1, 3-18:1) + H2O => H+ + oleate + diglyceride (1-18:1, 2-18:1)  (lipid particle)
   Genes: LDH1 [YBR204C] or TGL4 [YKR089C] or TGL3 [YMR313C] or TGL5 [YOR081C]
   Evidence: PMID 22345606

79. MAG lipase (1-16:0), lipid particle (r_3308), EC 3.1.1.23
   H2O + 1-monoglyceride (16:0) => H+ + palmitate + glycerol  (lipid particle)
   Genes: YJU3 [YKL094W]
   Evidence: PMID 22345606

80. MAG lipase (1-16:1), lipid particle (r_3309), EC 3.1.1.23
   H2O + 1-monoglyceride (16:1) => H+ + palmitoleate + glycerol  (lipid particle)
   Genes: YJU3 [YKL094W]
   Evidence: PMID 22345606

81. MAG lipase (1-18:0), lipid particle (r_3310), EC 3.1.1.23
   H2O + 1-monoglyceride (18:0) => H+ + stearate + glycerol  (lipid particle)
   Genes: YJU3 [YKL094W]
   Evidence: PMID 22345606

82. MAG lipase (1-18:1), lipid particle (r_3311), EC 3.1.1.23
   H2O + 1-monoglyceride (18:1) => H+ + oleate + glycerol  (lipid particle)
   Genes: YJU3 [YKL094W]
   Evidence: PMID 22345606

83. PC phospholipase A2 (1-16:0, 2-16:1), lipid particle (r_3316), EC 3.1.1.3
   H2O + phosphatidylcholine (1-16:0, 2-16:1) => H+ + palmitoleate + 1-acylglycerophosphocholine (16:0)  (lipid particle)
   Genes: TGL4 [YKR089C]
   Evidence: PMID 22345606

84. PC phospholipase A2 (1-16:1, 2-16:1), lipid particle (r_3317), EC 3.1.1.3
   H2O + phosphatidylcholine (1-16:1, 2-16:1) => H+ + palmitoleate + 1-acylglycerophosphocholine (16:1)  (lipid particle)
   Genes: TGL4 [YKR089C]
   Evidence: PMID 22345606

85. PC phospholipase A2 (1-18:0, 2-16:1), lipid particle (r_3318), EC 3.1.1.3
   H2O + phosphatidylcholine (1-18:0, 2-16:1) => H+ + palmitoleate + 1-acylglycerophosphocholine (18:0)  (lipid particle)
   Genes: TGL4 [YKR089C]
   Evidence: PMID 22345606

86. PC phospholipase A2 (1-18:1, 2-16:1), lipid particle (r_3319), EC 3.1.1.3
   H2O + phosphatidylcholine (1-18:1, 2-16:1) => H+ + palmitoleate + 1-acylglycerophosphocholine (18:1)  (lipid particle)
   Genes: TGL4 [YKR089C]
   Evidence: PMID 22345606

87. PC phospholipase A2 (1-16:0, 2-18:1), lipid particle (r_3320), EC 3.1.1.3
   H2O + phosphatidylcholine (1-16:0, 2-18:1) => H+ + oleate + 1-acylglycerophosphocholine (16:0)  (lipid particle)
   Genes: TGL4 [YKR089C]
   Evidence: PMID 22345606

88. PC phospholipase A2 (1-16:1, 2-18:1), lipid particle (r_3321), EC 3.1.1.3
   H2O + phosphatidylcholine (1-16:1, 2-18:1) => H+ + oleate + 1-acylglycerophosphocholine (16:1)  (lipid particle)
   Genes: TGL4 [YKR089C]
   Evidence: PMID 22345606

89. PC phospholipase A2 (1-18:0, 2-18:1), lipid particle (r_3322), EC 3.1.1.3
   H2O + phosphatidylcholine (1-18:0, 2-18:1) => H+ + oleate + 1-acylglycerophosphocholine (18:0)  (lipid particle)
   Genes: TGL4 [YKR089C]
   Evidence: PMID 22345606

90. PC phospholipase A2 (1-18:1, 2-18:1), lipid particle (r_3323), EC 3.1.1.3
   H2O + phosphatidylcholine (1-18:1, 2-18:1) => H+ + oleate + 1-acylglycerophosphocholine (18:1)  (lipid particle)
   Genes: TGL4 [YKR089C]
   Evidence: PMID 22345606

91. PE phospholipase A2 (1-16:0, 2-16:1), lipid particle (r_3324), EC 3.1.1.3
   H2O + phosphatidylethanolamine (1-16:0, 2-16:1) => H+ + palmitoleate + 1-acylglycerophosphoethanolamine (16:0)  (lipid particle)
   Genes: TGL4 [YKR089C]
   Evidence: PMID 22345606

92. PE phospholipase A2 (1-16:1, 2-16:1), lipid particle (r_3325), EC 3.1.1.3
   H2O + phosphatidylethanolamine (1-16:1, 2-16:1) => H+ + palmitoleate + 1-acylglycerophosphoethanolamine (16:1)  (lipid particle)
   Genes: TGL4 [YKR089C]
   Evidence: PMID 22345606

93. PE phospholipase A2 (1-18:0, 2-16:1), lipid particle (r_3326), EC 3.1.1.3
   H2O + phosphatidylethanolamine (1-18:0, 2-16:1) => H+ + palmitoleate + 1-acylglycerophosphoethanolamine (18:0)  (lipid particle)
   Genes: TGL4 [YKR089C]
   Evidence: PMID 22345606

94. PE phospholipase A2 (1-18:1, 2-16:1), lipid particle (r_3327), EC 3.1.1.3
   H2O + phosphatidylethanolamine (1-18:1, 2-16:1) => H+ + palmitoleate + 1-acylglycerophosphoethanolamine (18:1)  (lipid particle)
   Genes: TGL4 [YKR089C]
   Evidence: PMID 22345606

95. PE phospholipase A2 (1-16:0, 2-18:1), lipid particle (r_3328), EC 3.1.1.3
   H2O + phosphatidylethanolamine (1-16:0, 2-18:1) => H+ + oleate + 1-acylglycerophosphoethanolamine (16:0)  (lipid particle)
   Genes: TGL4 [YKR089C]
   Evidence: PMID 22345606

96. PE phospholipase A2 (1-16:1, 2-18:1), lipid particle (r_3329), EC 3.1.1.3
   H2O + phosphatidylethanolamine (1-16:1, 2-18:1) => H+ + oleate + 1-acylglycerophosphoethanolamine (16:1)  (lipid particle)
   Genes: TGL4 [YKR089C]
   Evidence: PMID 22345606

97. PE phospholipase A2 (1-18:0, 2-18:1), lipid particle (r_3330), EC 3.1.1.3
   H2O + phosphatidylethanolamine (1-18:0, 2-18:1) => H+ + oleate + 1-acylglycerophosphoethanolamine (18:0)  (lipid particle)
   Genes: TGL4 [YKR089C]
   Evidence: PMID 22345606

98. PE phospholipase A2 (1-18:1, 2-18:1), lipid particle (r_3331), EC 3.1.1.3
   H2O + phosphatidylethanolamine (1-18:1, 2-18:1) => H+ + oleate + 1-acylglycerophosphoethanolamine (18:1)  (lipid particle)
   Genes: TGL4 [YKR089C]
   Evidence: PMID 22345606

99. PA kinase (1-16:0, 2-16:1), Golgi membrane (r_3332)
   phosphatidate (1-16:0, 2-16:1) + H+ + ATP <=> ADP + 1,2-diacylglycerol 3-diphosphate (1-16:0, 2-16:1)  (Golgi membrane)
   Note: model.S(1640,2934) curated (PR #222)

100. PA kinase (1-16:1, 2-16:1), Golgi membrane (r_3333)
   phosphatidate (1-16:1, 2-16:1) + H+ + ATP <=> ADP + 1,2-diacylglycerol 3-diphosphate (1-16:1, 2-16:1)  (Golgi membrane)
   Note: model.S(1640,2935) curated (PR #222)

101. PA kinase (1-18:0, 2-16:1), Golgi membrane (r_3334)
   phosphatidate (1-18:0, 2-16:1) + H+ + ATP <=> ADP + 1,2-diacylglycerol 3-diphosphate (1-18:0, 2-16:1)  (Golgi membrane)
   Note: model.S(1640,2936) curated (PR #222)

102. PA kinase (1-18:1, 2-16:1), Golgi membrane (r_3335)
   phosphatidate (1-18:1, 2-16:1) + H+ + ATP <=> ADP + 1,2-diacylglycerol 3-diphosphate (1-18:1, 2-16:1)  (Golgi membrane)
   Note: model.S(1640,2937) curated (PR #222)

103. PA kinase (1-16:0, 2-18:1), Golgi membrane (r_3336)
   phosphatidate (1-16:0, 2-18:1) + H+ + ATP <=> ADP + 1,2-diacylglycerol 3-diphosphate (1-16:0, 2-18:1)  (Golgi membrane)
   Note: model.S(1640,2938) curated (PR #222)

104. PA kinase (1-16:1, 2-18:1), Golgi membrane (r_3337)
   phosphatidate (1-16:1, 2-18:1) + H+ + ATP <=> ADP + 1,2-diacylglycerol 3-diphosphate (1-16:1, 2-18:1)  (Golgi membrane)
   Note: model.S(1640,2939) curated (PR #222)

105. PA kinase (1-18:0, 2-18:1), Golgi membrane (r_3338)
   phosphatidate (1-18:0, 2-18:1) + H+ + ATP <=> ADP + 1,2-diacylglycerol 3-diphosphate (1-18:0, 2-18:1)  (Golgi membrane)
   Note: model.S(1640,2940) curated (PR #222)

106. PA kinase (1-18:1, 2-18:1), Golgi membrane (r_3339)
   phosphatidate (1-18:1, 2-18:1) + H+ + ATP <=> ADP + 1,2-diacylglycerol 3-diphosphate (1-18:1, 2-18:1)  (Golgi membrane)
   Note: model.S(1640,2941) curated (PR #222)

107. PA kinase (1-16:0, 2-16:1), vacuolar membrane (r_3340)
   phosphatidate (1-16:0, 2-16:1) + H+ + ATP <=> ADP + 1,2-diacylglycerol 3-diphosphate (1-16:0, 2-16:1)  (vacuolar membrane)
   Note: model.S(1658,2942) curated (PR #222)

108. PA kinase (1-16:1, 2-16:1), vacuolar membrane (r_3341)
   phosphatidate (1-16:1, 2-16:1) + H+ + ATP <=> ADP + 1,2-diacylglycerol 3-diphosphate (1-16:1, 2-16:1)  (vacuolar membrane)
   Note: model.S(1658,2943) curated (PR #222)

109. PA kinase (1-18:0, 2-16:1), vacuolar membrane (r_3342)
   phosphatidate (1-18:0, 2-16:1) + H+ + ATP <=> ADP + 1,2-diacylglycerol 3-diphosphate (1-18:0, 2-16:1)  (vacuolar membrane)
   Note: model.S(1658,2944) curated (PR #222)

110. PA kinase (1-18:1, 2-16:1), vacuolar membrane (r_3343)
   phosphatidate (1-18:1, 2-16:1) + H+ + ATP <=> ADP + 1,2-diacylglycerol 3-diphosphate (1-18:1, 2-16:1)  (vacuolar membrane)
   Note: model.S(1658,2945) curated (PR #222)

111. PA kinase (1-16:0, 2-18:1), vacuolar membrane (r_3344)
   phosphatidate (1-16:0, 2-18:1) + H+ + ATP <=> ADP + 1,2-diacylglycerol 3-diphosphate (1-16:0, 2-18:1)  (vacuolar membrane)
   Note: model.S(1658,2946) curated (PR #222)

112. PA kinase (1-16:1, 2-18:1), vacuolar membrane (r_3345)
   phosphatidate (1-16:1, 2-18:1) + H+ + ATP <=> ADP + 1,2-diacylglycerol 3-diphosphate (1-16:1, 2-18:1)  (vacuolar membrane)
   Note: model.S(1658,2947) curated (PR #222)

113. PA kinase (1-18:0, 2-18:1), vacuolar membrane (r_3346)
   phosphatidate (1-18:0, 2-18:1) + H+ + ATP <=> ADP + 1,2-diacylglycerol 3-diphosphate (1-18:0, 2-18:1)  (vacuolar membrane)
   Note: model.S(1658,2948) curated (PR #222)

114. PA kinase (1-18:1, 2-18:1), vacuolar membrane (r_3347)
   phosphatidate (1-18:1, 2-18:1) + H+ + ATP <=> ADP + 1,2-diacylglycerol 3-diphosphate (1-18:1, 2-18:1)  (vacuolar membrane)
   Note: model.S(1658,2949) curated (PR #222)

115. acyl-CoA:sn-glycerol-3-phosphate 1-O-acyltransferase (r_4277), EC 2.3.1.51
   Acyl-CoA + 1-acyl-sn-glycerol 3-phosphate <=> CoA + 1,2-diacyl-sn-glycerol 3-phosphate  (endoplasmic reticulum)
   Genes: ICT1 [YLR099C] or LOA1 [YPR139C]
   Note: added after new annotation (PR #142)

116. D-Glyceraldehyde:NAD+ oxidoreductase (r_4291), EC 1.2.1.3
   D-glyceraldehyde + H2O + NAD <=> 2 H+ + NADH + D-Glycerate  (cytoplasm)
   Genes: HFD1 [YMR110C]
   Note: added after new annotation (PR #142)

117. Glycerol-2-phosphate phosphohydrolase (r_4342), EC 3.1.3.19
   H2O + glycerol 2-phosphate(2-) => glycerol + phosphate  (cytoplasm)
   Note: added after the Biolog update (PR #149); rhea:13105;glycerol 2-phosphate(2-)_P Source

118. glycerol-1-phosphate phosphohydrolase (r_4435)
   H2O + glycerol 1-phosphate => glycerol + phosphate  (cytoplasm)
   Genes: GPP1 [YIL053W] or GPP2 [YER062C]
   Note: added after the Biolog update (PR #149); glycerol 1-phosphate_P Source